bin7.mdl (vicru93/Community-scale-metabolic-modelling-in-AD): Glycolysis / Gluconeogenesis
Organism: an organism or community that the file does not name
11 reactions and 24 genes.
The model file names no subsystems; reactions are grouped by the subsystem or pathway that their identifiers have in BiGG, VMH, KEGG or MetaCyc, so a group may be only a fragment of its pathway.

1. D-Glyceraldehyde-3-phosphate:NAD+ oxidoreductase(phosphorylating), EC 1.2.1.12, 1.2.1.59
   NAD + Phosphate + Glyceraldehyde3-phosphate <-> NADH + H+ + 1,3-Bisphospho-D-glycerate  (cytosol)
   Genes: bin7.fa_assembly.RAST.CDS.32_mRNA and bin7.fa_assembly.RAST.CDS.32
   Rhea 10303; KEGG R01061; MetaNetX MNXR100040

2. ATP:3-phospho-D-glycerate 1-phosphotransferase, EC 2.7.2.3
   ATP + 3-Phosphoglycerate <-> ADP + 1,3-Bisphospho-D-glycerate  (cytosol)
   Genes: bin7.fa_assembly.RAST.CDS.33 and bin7.fa_assembly.RAST.CDS.33_mRNA
   Rhea 14804; KEGG R01512; MetaNetX MNXR102538, MNXR141087

3. D-glyceraldehyde-3-phosphate aldose-ketose-isomerase, EC 5.3.1.1
   Glyceraldehyde3-phosphate <-> Glycerone-phosphate  (cytosol)
   Genes: bin7.fa_assembly.RAST.CDS.34_mRNA and bin7.fa_assembly.RAST.CDS.34
   Rhea 18588; KEGG R01015; MetaNetX MNXR104918

4. glycogen synthase (ADPGlc), EC 2.4.1.21
   ADPglucose + glycogen(n-1) <-> ADP + Glycogen  (cytosol)
   Genes: bin7.fa_assembly.RAST.CDS.710_mRNA and bin7.fa_assembly.RAST.CDS.710
   MetaNetX MNXR135832

5. 2-Phospho-D-glycerate 2,3-phosphomutase, EC 5.4.2.1, 5.4.2.12, 5.4.2.11
   2-Phospho-D-glycerate <-> 3-Phosphoglycerate  (cytosol)
   Genes: (bin7.fa_assembly.RAST.CDS.461_mRNA and bin7.fa_assembly.RAST.CDS.461) or bin7.fa_assembly.RAST.CDS.461
   Rhea 15904; KEGG R01518; MetaNetX MNXR133115, MNXR102547

6. Ethanol:NAD+ oxidoreductase, EC 1.1.1.71, 1.1.1.1
   NAD + Ethanol <-> NADH + H+ + Acetaldehyde  (cytosol)
   Genes: bin7.fa_assembly.RAST.CDS.480 and bin7.fa_assembly.RAST.CDS.480_mRNA
   Rhea 25293; KEGG R00754; MetaNetX MNXR95725

7. Acetaldehyde:NAD+ oxidoreductase, EC 1.2.1.5, 1.2.1.3
   H2O + NAD + Acetaldehyde -> NADH + Acetate + 2 H+  (cytosol)
   Genes: bin7.fa_assembly.RAST.CDS.310_mRNA and bin7.fa_assembly.RAST.CDS.310
   Rhea 25295, 25297; KEGG R00710; MetaNetX MNXR95749

8. 2-phospho-D-glycerate hydro-lyase (phosphoenolpyruvate-forming), EC 4.2.1.11
   2-Phospho-D-glycerate <-> H2O + Phosphoenolpyruvate  (cytosol)
   Genes: bin7.fa_assembly.RAST.CDS.551 and bin7.fa_assembly.RAST.CDS.551_mRNA
   Rhea 10167; KEGG R00658; MetaNetX MNXR97932

9. ATP:pyruvate 2-O-phosphotransferase, EC 2.7.1.40
   ADP + Phosphoenolpyruvate + H+ -> ATP + Pyruvate  (cytosol)
   Genes: bin7.fa_assembly.RAST.CDS.804 and bin7.fa_assembly.RAST.CDS.804_mRNA
   Rhea 18160; KEGG R00200; MetaNetX MNXR103371

10. D-glucose-6-phosphate aldose-ketose-isomerase, EC 5.3.1.9
   D-glucose-6-phosphate <-> D-fructose-6-phosphate  (cytosol)
   Genes: bin7.fa_assembly.RAST.CDS.939 and bin7.fa_assembly.RAST.CDS.1080_mRNA and bin7.fa_assembly.RAST.CDS.939_mRNA and bin7.fa_assembly.RAST.CDS.1080
   KEGG R00771; MetaNetX MNXR138699

11. D-glucose 1-epimerase, EC 5.1.3.3
   D-Glucose <-> beta-D-Glucose  (cytosol)
   Genes: bin7.fa_assembly.RAST.CDS.721_mRNA and bin7.fa_assembly.RAST.CDS.721
   KEGG R01602; MetaNetX MNXR134274, MNXR107082

Genes: bin7.fa_assembly.RAST.CDS.804, bin7.fa_assembly.RAST.CDS.804_mRNA, bin7.fa_assembly.RAST.CDS.32_mRNA, bin7.fa_assembly.RAST.CDS.32, bin7.fa_assembly.RAST.CDS.310_mRNA, bin7.fa_assembly.RAST.CDS.310, bin7.fa_assembly.RAST.CDS.34_mRNA, bin7.fa_assembly.RAST.CDS.34, bin7.fa_assembly.RAST.CDS.710_mRNA, bin7.fa_assembly.RAST.CDS.710, bin7.fa_assembly.RAST.CDS.33, bin7.fa_assembly.RAST.CDS.33_mRNA, bin7.fa_assembly.RAST.CDS.461_mRNA, bin7.fa_assembly.RAST.CDS.461, bin7.fa_assembly.RAST.CDS.480, bin7.fa_assembly.RAST.CDS.480_mRNA, bin7.fa_assembly.RAST.CDS.551, bin7.fa_assembly.RAST.CDS.551_mRNA, bin7.fa_assembly.RAST.CDS.939, bin7.fa_assembly.RAST.CDS.1080_mRNA, bin7.fa_assembly.RAST.CDS.939_mRNA, bin7.fa_assembly.RAST.CDS.1080, bin7.fa_assembly.RAST.CDS.721_mRNA, bin7.fa_assembly.RAST.CDS.721